Transport, periplasmatic in Escherichia coli DEC12C (part 6 of 6)
Subsystem of AGORA2 Escherichia coli DEC12C, a genome-scale metabolic model of Escherichia coli DEC12C, version 2.01. It holds 1153 reactions.

- SCH 57871 [cytosol] => SCH 57871 [periplasm]. beta-glucuronidase reaction product export SCH 57871, periplasmatic, no gene assigned.
- SCH 57871 [extracellular space] <=> SCH 57871 [periplasm]. SCH 57871 diffusion extracellular to periplasm, no gene assigned.
- selenite [extracellular space] <=> selenite [periplasm]. selenite diffusion extracellular to periplasm, no gene assigned.
- selenate [extracellular space] <=> selenate [periplasm]. selenate diffusion extracellular to periplasm, no gene assigned.
- D-serine [extracellular space] <=> D-serine [periplasm]. D-serine diffusion extracellular to periplasm, no gene assigned.
- H+ [periplasm] + D-serine [periplasm] <=> H+ [cytosol] + D-serine [cytosol]. d_Serine transport via proton symport, periplasmatic, no gene assigned.
- L-serine [extracellular space] <=> L-serine [periplasm]. L-serine diffusion extracellular to periplasm, no gene assigned.
- H+ [periplasm] + L-serine [periplasm] => H+ [cytosol] + L-serine [cytosol]. Major Facilitator (Mfs) Tcdb:2.A.18.8.1, periplasmatic, no gene assigned.
- L-serine [periplasm] <=> L-serine [cytosol]. Major Facilitator (Mfs) Tcdb:2.A.1.44.1, periplasmatic, no gene assigned.
- Nw 1689 Acyl Glucuronide [extracellular space] <=> Nw 1689 Acyl Glucuronide [periplasm]. Nw 1689 Acyl Glucuronide diffusion extracellular to periplasm, no gene assigned.
- H+ [periplasm] + Nw 1689 Acyl Glucuronide [periplasm] => H+ [cytosol] + Nw 1689 Acyl Glucuronide [cytosol]. Glucuronate transport in via proton symport Nw 1689 Acyl Glucuronide, periplasmatic, no gene assigned.
- Nw 1689 (N-Dealkylated Safinamide) [cytosol] => Nw 1689 (N-Dealkylated Safinamide) [periplasm]. beta-glucuronidase reaction product export Nw 1689 (N-Dealkylated Safinamide), periplasmatic, no gene assigned.
- Nw 1689 (N-Dealkylated Safinamide) [extracellular space] <=> Nw 1689 (N-Dealkylated Safinamide) [periplasm]. Nw 1689 (N-Dealkylated Safinamide) diffusion extracellular to periplasm, no gene assigned.
- Sulfathiazole Glucuronide [extracellular space] <=> Sulfathiazole Glucuronide [periplasm]. Sulfathiazole Glucuronide diffusion extracellular to periplasm, no gene assigned.
- H+ [periplasm] + Sulfathiazole Glucuronide [periplasm] => H+ [cytosol] + Sulfathiazole Glucuronide [cytosol]. Glucuronate transport in via proton symport Sulfathiazole Glucuronide, periplasmatic, no gene assigned.
- Sulfathiazole [cytosol] => Sulfathiazole [periplasm]. beta-glucuronidase reaction product export Sulfathiazole, periplasmatic, no gene assigned.
- Sulfathiazole [extracellular space] <=> Sulfathiazole [periplasm]. Sulfathiazole diffusion extracellular to periplasm, no gene assigned.
- Siroheme [extracellular space] <=> Siroheme [periplasm]. Siroheme diffusion extracellular to periplasm, no gene assigned.
- ATP [cytosol] + H2O [cytosol] + Siroheme [periplasm] => ADP [cytosol] + H+ [cytosol] + phosphate [cytosol] + Siroheme [cytosol]. Siroheme transport via ABC system, periplasmatic, no gene assigned.
- simvastatin-acyl-glucuronide [extracellular space] <=> simvastatin-acyl-glucuronide [periplasm]. simvastatin-acyl-glucuronide diffusion extracellular to periplasm, no gene assigned.
- H+ [periplasm] + simvastatin-acyl-glucuronide [periplasm] => H+ [cytosol] + simvastatin-acyl-glucuronide [cytosol]. Glucuronate transport in via proton symport simvastatin-acyl-glucuronide, periplasmatic, no gene assigned.
- 2-Sulfamoylacetylphenol Glucuronide [extracellular space] <=> 2-Sulfamoylacetylphenol Glucuronide [periplasm]. 2-Sulfamoylacetylphenol Glucuronide diffusion extracellular to periplasm, no gene assigned.
- H+ [periplasm] + 2-Sulfamoylacetylphenol Glucuronide [periplasm] => H+ [cytosol] + 2-Sulfamoylacetylphenol Glucuronide [cytosol]. Glucuronate transport in via proton symport 2-Sulfamoylacetylphenol Glucuronide, periplasmatic, no gene assigned.
- 2-Sulfamoylacetylphenol [cytosol] => 2-Sulfamoylacetylphenol [periplasm]. beta-glucuronidase reaction product export 2-Sulfamoylacetylphenol, periplasmatic, no gene assigned.
- 2-Sulfamoylacetylphenol [extracellular space] <=> 2-Sulfamoylacetylphenol [periplasm]. 2-Sulfamoylacetylphenol diffusion extracellular to periplasm, no gene assigned.
- simvastatin dihydroxy acid form [cytosol] => simvastatin dihydroxy acid form [periplasm]. beta-glucuronidase reaction product export simvastatin dihydroxy acid form, periplasmatic, no gene assigned.
- simvastatin dihydroxy acid form [extracellular space] <=> simvastatin dihydroxy acid form [periplasm]. simvastatin dihydroxy acid form diffusion extracellular to periplasm, no gene assigned.
- SN38 glucuronide [extracellular space] <=> SN38 glucuronide [periplasm]. SN38 glucuronide diffusion extracellular to periplasm, no gene assigned.
- H+ [periplasm] + SN38 glucuronide [periplasm] => H+ [cytosol] + SN38 glucuronide [cytosol]. Glucuronate transport in via proton symport SN38 glucuronide, periplasmatic, no gene assigned.
- SN-38 [cytosol] => SN-38 [periplasm]. beta-glucuronidase reaction product export SN-38 (active metabolite of irinotecan), periplasmatic, no gene assigned.
- SN-38 [extracellular space] <=> SN-38 [periplasm]. SN-38 diffusion extracellular to periplasm, no gene assigned.
- sulfate [extracellular space] <=> sulfate [periplasm]. sulfate diffusion extracellular to periplasm, no gene assigned.
- H+ [periplasm] + sulfate [periplasm] <=> H+ [cytosol] + sulfate [cytosol]. sulfate transport in via proton symport, periplasmatic, no gene assigned.
- ATP [cytosol] + H2O [cytosol] + sulfate [periplasm] => ADP [cytosol] + H+ [cytosol] + phosphate [cytosol] + sulfate [cytosol]. sulfate transport via ABC system, periplasmatic (EC 3.6.3.25), no gene assigned.
- Spermidine [extracellular space] <=> Spermidine [periplasm]. Spermidine diffusion extracellular to periplasm, no gene assigned.
- ATP [cytosol] + H2O [cytosol] + Spermidine [periplasm] => ADP [cytosol] + H+ [cytosol] + phosphate [cytosol] + Spermidine [cytosol]. spermidine transport via ABC system, periplasmatic (EC 3.6.3.31), no gene assigned.
- Sulfinpyrazone Glucuronide [extracellular space] <=> Sulfinpyrazone Glucuronide [periplasm]. Sulfinpyrazone Glucuronide diffusion extracellular to periplasm, no gene assigned.
- H+ [periplasm] + Sulfinpyrazone Glucuronide [periplasm] => H+ [cytosol] + Sulfinpyrazone Glucuronide [cytosol]. Glucuronate transport in via proton symport Sulfinpyrazone Glucuronide, periplasmatic, no gene assigned.
- Sulfinpyrazone Sulfone Glucuronide [extracellular space] <=> Sulfinpyrazone Sulfone Glucuronide [periplasm]. Sulfinpyrazone Sulfone Glucuronide diffusion extracellular to periplasm, no gene assigned.
- H+ [periplasm] + Sulfinpyrazone Sulfone Glucuronide [periplasm] => H+ [cytosol] + Sulfinpyrazone Sulfone Glucuronide [cytosol]. Glucuronate transport in via proton symport Sulfinpyrazone Sulfone Glucuronide, periplasmatic, no gene assigned.
- Sulfinpyrazone Sulfone [cytosol] => Sulfinpyrazone Sulfone [periplasm]. beta-glucuronidase reaction product export Sulfinpyrazone Sulfone, periplasmatic, no gene assigned.
- Sulfinpyrazone Sulfone [extracellular space] <=> Sulfinpyrazone Sulfone [periplasm]. Sulfinpyrazone Sulfone diffusion extracellular to periplasm, no gene assigned.
- Sulfinpyrazone [cytosol] => Sulfinpyrazone [periplasm]. beta-glucuronidase reaction product export Sulfinpyrazone, periplasmatic, no gene assigned.
- Sulfinpyrazone [extracellular space] <=> Sulfinpyrazone [periplasm]. Sulfinpyrazone diffusion extracellular to periplasm, no gene assigned.
- Sitagliptin M3 (Ether Glucuronide Conjugate Of A Hydroxylated Derivative) [extracellular space] <=> Sitagliptin M3 (Ether Glucuronide Conjugate Of A Hydroxylated Derivative) [periplasm]. Sitagliptin M3 (Ether Glucuronide Conjugate Of A Hydroxylated Derivative) diffusion extracellular to periplasm, no gene assigned.
- H+ [periplasm] + Sitagliptin M3 (Ether Glucuronide Conjugate Of A Hydroxylated Derivative) [periplasm] => H+ [cytosol] + Sitagliptin M3 (Ether Glucuronide Conjugate Of A Hydroxylated Derivative) [cytosol]. Glucuronate transport in via proton symport Sitagliptin M3 (Ether Glucuronide Conjugate Of A Hydroxylated Derivative), periplasm... <Preview truncated at 128 characters>, no gene assigned.
- Sitagliptin M4 (N-Carbomyl Glucuronide Conjugate) [extracellular space] <=> Sitagliptin M4 (N-Carbomyl Glucuronide Conjugate) [periplasm]. Sitagliptin M4 (N-Carbomyl Glucuronide Conjugate) diffusion extracellular to periplasm, no gene assigned.
- H+ [periplasm] + Sitagliptin M4 (N-Carbomyl Glucuronide Conjugate) [periplasm] => H+ [cytosol] + Sitagliptin M4 (N-Carbomyl Glucuronide Conjugate) [cytosol]. Glucuronate transport in via proton symport Sitagliptin M4 (N-Carbomyl Glucuronide Conjugate), periplasmatic, no gene assigned.
- Sitagliptin [cytosol] => Sitagliptin [periplasm]. beta-glucuronidase reaction product export Sitagliptin, periplasmatic, no gene assigned.
- Sitagliptin [extracellular space] <=> Sitagliptin [periplasm]. Sitagliptin diffusion extracellular to periplasm, no gene assigned.
- Stachyose [extracellular space] <=> Stachyose [periplasm]. Stachyose diffusion extracellular to periplasm, no gene assigned.
- ATP [cytosol] + H2O [cytosol] + Stachyose [periplasm] => ADP [cytosol] + H+ [cytosol] + phosphate [cytosol] + Stachyose [cytosol]. stachyose transport via ABC system (import), periplasmatic, no gene assigned.
- Sucrose [extracellular space] <=> Sucrose [periplasm]. Sucrose diffusion extracellular to periplasm, no gene assigned.
- Phosphoenolpyruvate [cytosol] + Sucrose [periplasm] => Pyruvate [cytosol] + Sucrose 6-phosphate [cytosol]. sucrose transport via PEP:Pyr PTS, periplasmatic, no gene assigned.
- sulfoacetate [extracellular space] <=> sulfoacetate [periplasm]. sulfoacetate diffusion extracellular to periplasm, no gene assigned.
- ATP [cytosol] + H2O [cytosol] + sulfoacetate [periplasm] => ADP [cytosol] + H+ [cytosol] + phosphate [cytosol] + sulfoacetate [cytosol]. sulfoacetate transport via ABC system, periplasmatic, no gene assigned.
- S-4-Hydroxywarfarin Glucuronate [extracellular space] <=> S-4-Hydroxywarfarin Glucuronate [periplasm]. S-4-Hydroxywarfarin Glucuronate diffusion extracellular to periplasm, no gene assigned.
- S-4-Hydroxywarfarin Glucuronate [periplasm] + H+ [periplasm] => S-4-Hydroxywarfarin Glucuronate [cytosol] + H+ [cytosol]. Glucuronate transport in via proton symport S-4-Hydroxywarfarin Glucuronate, periplasmatic, no gene assigned.
- S-4-Hydroxywarfarin [cytosol] => S-4-Hydroxywarfarin [periplasm]. beta-glucuronidase reaction product export S-4-Hydroxywarfarin, periplasmatic, no gene assigned.
- S-4-Hydroxywarfarin [extracellular space] <=> S-4-Hydroxywarfarin [periplasm]. S-4-Hydroxywarfarin diffusion extracellular to periplasm, no gene assigned.
- S-6-Hydroxywarfarin Glucuronate [extracellular space] <=> S-6-Hydroxywarfarin Glucuronate [periplasm]. S-6-Hydroxywarfarin Glucuronate diffusion extracellular to periplasm, no gene assigned.
- S-6-Hydroxywarfarin Glucuronate [periplasm] + H+ [periplasm] => S-6-Hydroxywarfarin Glucuronate [cytosol] + H+ [cytosol]. Glucuronate transport in via proton symport S-6-Hydroxywarfarin Glucuronate, periplasmatic, no gene assigned.
- S-6-Hydroxywarfarin [cytosol] => S-6-Hydroxywarfarin [periplasm]. beta-glucuronidase reaction product export S-6-Hydroxywarfarin, periplasmatic, no gene assigned.
- S-6-Hydroxywarfarin [extracellular space] <=> S-6-Hydroxywarfarin [periplasm]. S-6-Hydroxywarfarin diffusion extracellular to periplasm, no gene assigned.
- D-Tagaturonate [extracellular space] <=> D-Tagaturonate [periplasm]. D-Tagaturonate diffusion extracellular to periplasm, no gene assigned.
- ATP [cytosol] + H2O [cytosol] + D-Tagaturonate [periplasm] => ADP [cytosol] + H+ [cytosol] + phosphate [cytosol] + D-Tagaturonate [cytosol]. D-Tagaturonate transport via ABC system, periplasmatic, no gene assigned.
- N-(2-Methyl-3-Chlorophenyl)-Anthranilic Acid [extracellular space] <=> N-(2-Methyl-3-Chlorophenyl)-Anthranilic Acid [periplasm]. N-(2-Methyl-3-Chlorophenyl)-Anthranilic Acid diffusion extracellular to periplasm, no gene assigned.
- H+ [periplasm] + N-(2-Methyl-3-Chlorophenyl)-Anthranilic Acid [periplasm] => H+ [cytosol] + N-(2-Methyl-3-Chlorophenyl)-Anthranilic Acid [cytosol]. Glucuronate transport in via proton symport N-(2-Methyl-3-Chlorophenyl)-Anthranilic Acid, periplasmatic, no gene assigned.
- Taurine [extracellular space] <=> Taurine [periplasm]. Taurine diffusion extracellular to periplasm, no gene assigned.
- ATP [cytosol] + H2O [cytosol] + Taurine [periplasm] => ADP [cytosol] + H+ [cytosol] + phosphate [cytosol] + Taurine [cytosol]. taurine transport via ABC system, periplasmatic (EC 3.6.3.36), no gene assigned.
- taurocholate [extracellular space] <=> taurocholate [periplasm]. Taurocholate diffusion extracellular to periplasm, no gene assigned.
- taurochenodeoxycholate [extracellular space] <=> taurochenodeoxycholate [periplasm]. taurochenodeoxycholate diffusion extracellular to periplasm, no gene assigned.
- Taurodeoxycholic acid [extracellular space] <=> Taurodeoxycholic acid [periplasm]. Taurodeoxycholic acid diffusion extracellular to periplasm, no gene assigned.
- Troglitazone Glucuronide [extracellular space] <=> Troglitazone Glucuronide [periplasm]. Troglitazone Glucuronide diffusion extracellular to periplasm, no gene assigned.
- H+ [periplasm] + Troglitazone Glucuronide [periplasm] => H+ [cytosol] + Troglitazone Glucuronide [cytosol]. Glucuronate transport in via proton symport Troglitazone Glucuronide, periplasmatic, no gene assigned.
- Troglitazone [cytosol] => Troglitazone [periplasm]. beta-glucuronidase reaction product export Troglitazone, periplasmatic, no gene assigned.
- Troglitazone [extracellular space] <=> Troglitazone [periplasm]. Troglitazone diffusion extracellular to periplasm, no gene assigned.
- 5,6,7,8-Tetrahydrofolate [cytosol] => 5,6,7,8-Tetrahydrofolate [periplasm]. Tetrahydrofolate secretion, periplasmatic, no gene assigned.
- 5,6,7,8-Tetrahydrofolate [extracellular space] <=> 5,6,7,8-Tetrahydrofolate [periplasm]. 5,6,7,8-Tetrahydrofolate diffusion extracellular to periplasm, no gene assigned.
- Thiamin [extracellular space] <=> Thiamin [periplasm]. Thiamin diffusion extracellular to periplasm, no gene assigned.
- ATP [cytosol] + H2O [cytosol] + Thiamin [periplasm] => ADP [cytosol] + H+ [cytosol] + phosphate [cytosol] + Thiamin [cytosol]. thiamine transport via ABC system, periplasmatic, no gene assigned.
- Thiamin [cytosol] => Thiamin [periplasm]. Thiamine export via diffusion, periplasmatic, no gene assigned.
- L-threonine [extracellular space] <=> L-threonine [periplasm]. L-threonine diffusion extracellular to periplasm, no gene assigned.
- H+ [periplasm] + L-threonine [periplasm] <=> H+ [cytosol] + L-threonine [cytosol]. L-threonine reversible transport via proton symport, periplasmatic, no gene assigned.
- thiomethyl-sulphoxide-conjugate-acetaminophen [cytosol] => thiomethyl-sulphoxide-conjugate-acetaminophen [periplasm]. beta-glucuronidase reaction product export thiomethyl-sulphoxide-conjugate-acetaminophen, periplasmatic, no gene assigned.
- thiomethyl-sulphoxide-conjugate-acetaminophen [extracellular space] <=> thiomethyl-sulphoxide-conjugate-acetaminophen [periplasm]. thiomethyl-sulphoxide-conjugate-acetaminophen diffusion extracellular to periplasm, no gene assigned.
- Thymidine [extracellular space] <=> Thymidine [periplasm]. Thymidine diffusion extracellular to periplasm, no gene assigned.
- H+ [periplasm] + Thymidine [periplasm] <=> H+ [cytosol] + Thymidine [cytosol]. Thymidine Transport in via Proton Symport Reversible, periplasmatic, no gene assigned.
- Sodium [periplasm] + Thymidine [periplasm] => Sodium [cytosol] + Thymidine [cytosol]. Thymidine Transport in via Sodium Symport, periplasmatic, no gene assigned.
- Tolfenamic Acid 1A [cytosol] => Tolfenamic Acid 1A [periplasm]. beta-glucuronidase reaction product export Tolfenamic Acid 1A, periplasmatic, no gene assigned.
- Tolfenamic Acid 1A [extracellular space] <=> Tolfenamic Acid 1A [periplasm]. Tolfenamic Acid 1A diffusion extracellular to periplasm, no gene assigned.
- Tolfenamic Acid 1B [cytosol] => Tolfenamic Acid 1B [periplasm]. beta-glucuronidase reaction product export Tolfenamic Acid 1B, periplasmatic, no gene assigned.
- Tolfenamic Acid 1B [extracellular space] <=> Tolfenamic Acid 1B [periplasm]. Tolfenamic Acid 1B diffusion extracellular to periplasm, no gene assigned.
- Tolfenamic Acid 1X [cytosol] => Tolfenamic Acid 1X [periplasm]. beta-glucuronidase reaction product export Tolfenamic Acid 1X, periplasmatic, no gene assigned.
- Tolfenamic Acid 1X [extracellular space] <=> Tolfenamic Acid 1X [periplasm]. Tolfenamic Acid 1X diffusion extracellular to periplasm, no gene assigned.
- Tolfenamic Acid 2A [cytosol] => Tolfenamic Acid 2A [periplasm]. beta-glucuronidase reaction product export Tolfenamic Acid 2A, periplasmatic, no gene assigned.
- Tolfenamic Acid 2A [extracellular space] <=> Tolfenamic Acid 2A [periplasm]. Tolfenamic Acid 2A diffusion extracellular to periplasm, no gene assigned.
- Tolfenamic Acid 2 [cytosol] => Tolfenamic Acid 2 [periplasm]. beta-glucuronidase reaction product export Tolfenamic Acid 2, periplasmatic, no gene assigned.
- Tolfenamic Acid 2 [extracellular space] <=> Tolfenamic Acid 2 [periplasm]. Tolfenamic Acid 2 diffusion extracellular to periplasm, no gene assigned.
- Tolfenamic Acid 3 [cytosol] => Tolfenamic Acid 3 [periplasm]. beta-glucuronidase reaction product export Tolfenamic Acid 3, periplasmatic, no gene assigned.
- Tolfenamic Acid 3 [extracellular space] <=> Tolfenamic Acid 3 [periplasm]. Tolfenamic Acid 3 diffusion extracellular to periplasm, no gene assigned.
- Tolfenamic Acid 4 [cytosol] => Tolfenamic Acid 4 [periplasm]. beta-glucuronidase reaction product export Tolfenamic Acid 4, periplasmatic, no gene assigned.
- Tolfenamic Acid 4 [extracellular space] <=> Tolfenamic Acid 4 [periplasm]. Tolfenamic Acid 4 diffusion extracellular to periplasm, no gene assigned.
- N-(2-Hydroxymethyl-3-Chlorophenyl)-Anthranilic Acid [extracellular space] <=> N-(2-Hydroxymethyl-3-Chlorophenyl)-Anthranilic Acid [periplasm]. N-(2-Hydroxymethyl-3-Chlorophenyl)-Anthranilic Acid  diffusion extracellular to periplasm, no gene assigned.
- H+ [periplasm] + N-(2-Hydroxymethyl-3-Chlorophenyl)-Anthranilic Acid [periplasm] => H+ [cytosol] + N-(2-Hydroxymethyl-3-Chlorophenyl)-Anthranilic Acid [cytosol]. Glucuronate transport in via proton symport N-(2-Hydroxymethyl-3-Chlorophenyl)-Anthranilic Acid, periplasmatic, no gene assigned.
- N-(2-Hydroxymethyl-3-Chloro-4-Hydroxyphenyl)-Anthranilic Acid [extracellular space] <=> N-(2-Hydroxymethyl-3-Chloro-4-Hydroxyphenyl)-Anthranilic Acid [periplasm]. N-(2-Hydroxymethyl-3-Chloro-4-Hydroxyphenyl)-Anthranilic Acid  diffusion extracellular to periplasm, no gene assigned.
- H+ [periplasm] + N-(2-Hydroxymethyl-3-Chloro-4-Hydroxyphenyl)-Anthranilic Acid [periplasm] => H+ [cytosol] + N-(2-Hydroxymethyl-3-Chloro-4-Hydroxyphenyl)-Anthranilic Acid [cytosol]. Glucuronate transport in via proton symport N-(2-Hydroxymethyl-3-Chloro-4-Hydroxyphenyl)-Anthranilic Acid, periplasmatic, no gene assigned.
- N-(2-Formyl-3-Chlorophenyl) Anthranilic Acid [extracellular space] <=> N-(2-Formyl-3-Chlorophenyl) Anthranilic Acid [periplasm]. N-(2-Formyl-3-Chlorophenyl) Anthranilic Acid  diffusion extracellular to periplasm, no gene assigned.
- H+ [periplasm] + N-(2-Formyl-3-Chlorophenyl) Anthranilic Acid [periplasm] => H+ [cytosol] + N-(2-Formyl-3-Chlorophenyl) Anthranilic Acid [cytosol]. Glucuronate transport in via proton symport N-(2-Formyl-3-Chlorophenyl) Anthranilic Acid, periplasmatic, no gene assigned.
- Tolfenamic Acid M4A [extracellular space] <=> Tolfenamic Acid M4A [periplasm]. Tolfenamic Acid M4A diffusion extracellular to periplasm, no gene assigned.
- H+ [periplasm] + Tolfenamic Acid M4A [periplasm] => H+ [cytosol] + Tolfenamic Acid M4A [cytosol]. Glucuronate transport in via proton symport Tolfenamic Acid M4A, periplasmatic, no gene assigned.
- N-(2-Methyl-3- Chloro-4-Hydroxyphenyl)-Anthranilic Acid [extracellular space] <=> N-(2-Methyl-3- Chloro-4-Hydroxyphenyl)-Anthranilic Acid [periplasm]. N-(2-Methyl-3- Chloro-4-Hydroxyphenyl)-Anthranilic Acid  diffusion extracellular to periplasm, no gene assigned.
- H+ [periplasm] + N-(2-Methyl-3- Chloro-4-Hydroxyphenyl)-Anthranilic Acid [periplasm] => H+ [cytosol] + N-(2-Methyl-3- Chloro-4-Hydroxyphenyl)-Anthranilic Acid [cytosol]. Glucuronate transport in via proton symport N-(2-Methyl-3- Chloro-4-Hydroxyphenyl)-Anthranilic Acid, periplasmatic, no gene assigned.
- Tolfenamic Acid M5A [extracellular space] <=> Tolfenamic Acid M5A [periplasm]. Tolfenamic Acid M5A diffusion extracellular to periplasm, no gene assigned.
- H+ [periplasm] + Tolfenamic Acid M5A [periplasm] => H+ [cytosol] + Tolfenamic Acid M5A [cytosol]. Glucuronate transport in via proton symport Tolfenamic Acid M5A, periplasmatic, no gene assigned.
- Tolfenamic Acid M5B [extracellular space] <=> Tolfenamic Acid M5B [periplasm]. Tolfenamic Acid M5B diffusion extracellular to periplasm, no gene assigned.
- H+ [periplasm] + Tolfenamic Acid M5B [periplasm] => H+ [cytosol] + Tolfenamic Acid M5B [cytosol]. Glucuronate transport in via proton symport Tolfenamic Acid M5B, periplasmatic, no gene assigned.
- N-(2-Methyl-3-Chloro-5-Hydroxyphenyl)-Anthranilic Acid [extracellular space] <=> N-(2-Methyl-3-Chloro-5-Hydroxyphenyl)-Anthranilic Acid [periplasm]. N-(2-Methyl-3-Chloro-5-Hydroxyphenyl)-Anthranilic Acid  diffusion extracellular to periplasm, no gene assigned.
- H+ [periplasm] + N-(2-Methyl-3-Chloro-5-Hydroxyphenyl)-Anthranilic Acid [periplasm] => H+ [cytosol] + N-(2-Methyl-3-Chloro-5-Hydroxyphenyl)-Anthranilic Acid [cytosol]. Glucuronate transport in via proton symport N-(2-Methyl-3-Chloro-5-Hydroxyphenyl)-Anthranilic Acid, periplasmatic, no gene assigned.
- N-(2-Methyl-3-Chloro-5-Hydroxyphenyl)-Anthranilic Acid [cytosol] => N-(2-Methyl-3-Chloro-5-Hydroxyphenyl)-Anthranilic Acid [periplasm]. beta-glucuronidase reaction product export N-(2-Methyl-3-Chloro-5-Hydroxyphenyl)-Anthranilic Acid, periplasmatic, no gene assigned.
- N-(2-Carboxy-3-Chlorophenyl)-Anthranilic Acid [extracellular space] <=> N-(2-Carboxy-3-Chlorophenyl)-Anthranilic Acid [periplasm]. N-(2-Carboxy-3-Chlorophenyl)-Anthranilic Acid  diffusion extracellular to periplasm, no gene assigned.
- H+ [periplasm] + N-(2-Carboxy-3-Chlorophenyl)-Anthranilic Acid [periplasm] => H+ [cytosol] + N-(2-Carboxy-3-Chlorophenyl)-Anthranilic Acid [cytosol]. Glucuronate transport in via proton symport N-(2-Carboxy-3-Chlorophenyl)-Anthranilic Acid, periplasmatic, no gene assigned.
- N-(2-Methyl-3-Chloro-4-Metoxyphenyl)-Anthranilic Acid [extracellular space] <=> N-(2-Methyl-3-Chloro-4-Metoxyphenyl)-Anthranilic Acid [periplasm]. N-(2-Methyl-3-Chloro-4-Metoxyphenyl)-Anthranilic Acid  diffusion extracellular to periplasm, no gene assigned.
- H+ [periplasm] + N-(2-Methyl-3-Chloro-4-Metoxyphenyl)-Anthranilic Acid [periplasm] => H+ [cytosol] + N-(2-Methyl-3-Chloro-4-Metoxyphenyl)-Anthranilic Acid [cytosol]. Glucuronate transport in via proton symport N-(2-Methyl-3-Chloro-4-Metoxyphenyl)-Anthranilic Acid, periplasmatic, no gene assigned.
- Tolfenamic Acid [cytosol] => Tolfenamic Acid [periplasm]. beta-glucuronidase reaction product export Tolfenamic Acid, periplasmatic, no gene assigned.
- Tolfenamic Acid [extracellular space] <=> Tolfenamic Acid [periplasm]. Tolfenamic Acid diffusion extracellular to periplasm, no gene assigned.
- Telmisartan Glucuronide [extracellular space] <=> Telmisartan Glucuronide [periplasm]. Telmisartan Glucuronide diffusion extracellular to periplasm, no gene assigned.
- H+ [periplasm] + Telmisartan Glucuronide [periplasm] => H+ [cytosol] + Telmisartan Glucuronide [cytosol]. Glucuronate transport in via proton symport Telmisartan Glucuronide, periplasmatic, no gene assigned.
- Telmisartan [cytosol] => Telmisartan [periplasm]. beta-glucuronidase reaction product export Telmisartan, periplasmatic, no gene assigned.
- Telmisartan [extracellular space] <=> Telmisartan [periplasm]. Telmisartan diffusion extracellular to periplasm, no gene assigned.
- thiomethyl-conjugate-acetaminophen [cytosol] => thiomethyl-conjugate-acetaminophen [periplasm]. beta-glucuronidase reaction product export thiomethyl-conjugate-acetaminophen, periplasmatic, no gene assigned.
- thiomethyl-conjugate-acetaminophen [extracellular space] <=> thiomethyl-conjugate-acetaminophen [periplasm]. thiomethyl-conjugate-acetaminophen diffusion extracellular to periplasm, no gene assigned.
- Trimethylamine N-oxide [extracellular space] <=> Trimethylamine N-oxide [periplasm]. Trimethylamine N-oxide diffusion extracellular to periplasm, no gene assigned.
- trimethylamine [extracellular space] <=> trimethylamine [periplasm]. trimethylamine diffusion extracellular to periplasm, no gene assigned.
- Tolcapone N-Acetyl Amino Glucuronide [extracellular space] <=> Tolcapone N-Acetyl Amino Glucuronide [periplasm]. Tolcapone N-Acetyl Amino Glucuronide diffusion extracellular to periplasm, no gene assigned.
- H+ [periplasm] + Tolcapone N-Acetyl Amino Glucuronide [periplasm] => H+ [cytosol] + Tolcapone N-Acetyl Amino Glucuronide [cytosol]. Glucuronate transport in via proton symport Tolcapone N-Acetyl Amino Glucuronide, periplasmatic, no gene assigned.
- Tolcapone N-Acetyl Amino Metabolite [cytosol] => Tolcapone N-Acetyl Amino Metabolite [periplasm]. beta-glucuronidase reaction product export Tolcapone N-Acetyl Amino Metabolite, periplasmatic, no gene assigned.
- Tolcapone N-Acetyl Amino Metabolite [extracellular space] <=> Tolcapone N-Acetyl Amino Metabolite [periplasm]. Tolcapone N-Acetyl Amino Metabolite diffusion extracellular to periplasm, no gene assigned.
- Tolcapone Amine Glucuronide [extracellular space] <=> Tolcapone Amine Glucuronide [periplasm]. Tolcapone Amine Glucuronide diffusion extracellular to periplasm, no gene assigned.
- H+ [periplasm] + Tolcapone Amine Glucuronide [periplasm] => H+ [cytosol] + Tolcapone Amine Glucuronide [cytosol]. Glucuronate transport in via proton symport Tolcapone Amine Glucuronide, periplasmatic, no gene assigned.
- Tolcapone Amine Derivative [cytosol] => Tolcapone Amine Derivative [periplasm]. beta-glucuronidase reaction product export Tolcapone Amine Derivative, periplasmatic, no gene assigned.
- Tolcapone Amine Derivative [extracellular space] <=> Tolcapone Amine Derivative [periplasm]. Tolcapone Amine Derivative diffusion extracellular to periplasm, no gene assigned.
- Tolcapone 3-Beta-D-Glucuronide [extracellular space] <=> Tolcapone 3-Beta-D-Glucuronide [periplasm]. Tolcapone 3-Beta-D-Glucuronide diffusion extracellular to periplasm, no gene assigned.
- H+ [periplasm] + Tolcapone 3-Beta-D-Glucuronide [periplasm] => H+ [cytosol] + Tolcapone 3-Beta-D-Glucuronide [cytosol]. Glucuronate transport in via proton symport Tolcapone 3-Beta-D-Glucuronide, periplasmatic, no gene assigned.
- Tolcapone [cytosol] => Tolcapone [periplasm]. beta-glucuronidase reaction product export Tolcapone?Ñ?è, periplasmatic, no gene assigned.
- Tolcapone [extracellular space] <=> Tolcapone [periplasm]. Tolcapone?Ñ?è diffusion extracellular to periplasm, no gene assigned.
- Tempol Hydroxylamine [cytosol] => Tempol Hydroxylamine [periplasm]. beta-glucuronidase reaction product export Tempol Hydroxylamine, periplasmatic, no gene assigned.
- Tempol Hydroxylamine [extracellular space] <=> Tempol Hydroxylamine [periplasm]. Tempol Hydroxylamine diffusion extracellular to periplasm, no gene assigned.
- Tempol 1-O-Glucuronide And 4-O-Glucoside [extracellular space] <=> Tempol 1-O-Glucuronide And 4-O-Glucoside [periplasm]. Tempol 1-O-Glucuronide And 4-O-Glucoside diffusion extracellular to periplasm, no gene assigned.
- H+ [periplasm] + Tempol 1-O-Glucuronide And 4-O-Glucoside [periplasm] => H+ [cytosol] + Tempol 1-O-Glucuronide And 4-O-Glucoside [cytosol]. Glucuronate transport in via proton symport Tempol 1-O-Glucuronide And 4-O-Glucoside, periplasmatic, no gene assigned.
- Tempol 4-O-Glucuronide [extracellular space] <=> Tempol 4-O-Glucuronide [periplasm]. Tempol 4-O-Glucuronide diffusion extracellular to periplasm, no gene assigned.
- H+ [periplasm] + Tempol 4-O-Glucuronide [periplasm] => H+ [cytosol] + Tempol 4-O-Glucuronide [cytosol]. Glucuronate transport in via proton symport Tempol 4-O-Glucuronide, periplasmatic, no gene assigned.
- Tempol 4-O-Glucoside [cytosol] => Tempol 4-O-Glucoside [periplasm]. beta-glucuronidase reaction product export Tempol 4-O-Glucoside, periplasmatic, no gene assigned.
- Tempol 4-O-Glucoside [extracellular space] <=> Tempol 4-O-Glucoside [periplasm]. Tempol 4-O-Glucoside diffusion extracellular to periplasm, no gene assigned.
- Trehalose [extracellular space] <=> Trehalose [periplasm]. Trehalose diffusion extracellular to periplasm, no gene assigned.
- Phosphoenolpyruvate [cytosol] + Trehalose [periplasm] => Pyruvate [cytosol] + alpha,alpha-Trehalose 6-phosphate [cytosol]. trehalose transport via PEP:Pyr PTS, periplasmatic (EC 2.7.1.69), no gene assigned.
- L-tryptophan [extracellular space] <=> L-tryptophan [periplasm]. L-tryptophan diffusion extracellular to periplasm, no gene assigned.
- H+ [periplasm] + L-tryptophan [periplasm] <=> H+ [cytosol] + L-tryptophan [cytosol]. L-tryptophan reversible transport via proton symport, periplasmatic, no gene assigned.
- thiomethyl-sulphoxide-acetaminophen-glucuronide [extracellular space] <=> thiomethyl-sulphoxide-acetaminophen-glucuronide [periplasm]. thiomethyl-sulphoxide-acetaminophen-glucuronide diffusion extracellular to periplasm, no gene assigned.
- H+ [periplasm] + thiomethyl-sulphoxide-acetaminophen-glucuronide [periplasm] => H+ [cytosol] + thiomethyl-sulphoxide-acetaminophen-glucuronide [cytosol]. Glucuronate transport in via proton symport thiomethyl-sulphoxide-acetaminophen-glucuronide, periplasmatic, no gene assigned.
- thiosulfate(2-) [extracellular space] <=> thiosulfate(2-) [periplasm]. thiosulfate(2-) diffusion extracellular to periplasm, no gene assigned.
- ATP [cytosol] + H2O [cytosol] + thiosulfate(2-) [periplasm] => ADP [cytosol] + H+ [cytosol] + phosphate [cytosol] + thiosulfate(2-) [cytosol]. thiosulfate transport via ABC system, periplasmatic (EC 3.6.3.25), no gene assigned.
- tetradecanoate (n-C14:0) [extracellular space] <=> tetradecanoate (n-C14:0) [periplasm]. tetradecanoate (n-C14:0) diffusion extracellular to periplasm, no gene assigned.
- H+ [periplasm] + tetradecanoate (n-C14:0) [periplasm] => H+ [cytosol] + tetradecanoate (n-C14:0) [cytosol]. Tetradecanoate transport via proton symport, periplasmatic, no gene assigned.
- L-tyrosine [extracellular space] <=> L-tyrosine [periplasm]. L-tyrosine diffusion extracellular to periplasm, no gene assigned.
- H+ [periplasm] + L-tyrosine [periplasm] <=> H+ [cytosol] + L-tyrosine [cytosol]. L-tyrosine reversible transport via proton symport, periplasmatic, no gene assigned.
- uracil [extracellular space] <=> uracil [periplasm]. uracil diffusion extracellular to periplasm, no gene assigned.
- H+ [periplasm] + uracil [periplasm] => H+ [cytosol] + uracil [cytosol]. uracil transport in via proton symport, periplasmatic, no gene assigned.
- Uridine [extracellular space] <=> Uridine [periplasm]. Uridine diffusion extracellular to periplasm, no gene assigned.
- H+ [periplasm] + Uridine [periplasm] <=> H+ [cytosol] + Uridine [cytosol]. Uridine Transport in via Proton Symport Reversible, periplasmatic, no gene assigned.
- Sodium [periplasm] + Uridine [periplasm] => Sodium [cytosol] + Uridine [cytosol]. Uridine Transport in via Sodium Symport, periplasmatic, no gene assigned.
- L-valine [extracellular space] <=> L-valine [periplasm]. L-valine diffusion extracellular to periplasm, no gene assigned.
- ATP [cytosol] + H2O [cytosol] + L-valine [periplasm] => ADP [cytosol] + H+ [cytosol] + phosphate [cytosol] + L-valine [cytosol]. L-valine transport via ABC system, periplasmatic, no gene assigned.
- H+ [periplasm] + L-valine [periplasm] <=> H+ [cytosol] + L-valine [cytosol]. L-valine reversible transport via proton symport, periplasmatic, no gene assigned.
- Xanthine [extracellular space] <=> Xanthine [periplasm]. Xanthine diffusion extracellular to periplasm, no gene assigned.
- H+ [periplasm] + Xanthine [periplasm] => H+ [cytosol] + Xanthine [cytosol]. xanthine transport in via proton symport, periplasmatic, no gene assigned.
- xanthosine [extracellular space] <=> xanthosine [periplasm]. xanthosine diffusion extracellular to periplasm, no gene assigned.
- H+ [periplasm] + xanthosine [periplasm] <=> H+ [cytosol] + xanthosine [cytosol]. Xanthosine transport via proton symport (periplasm), periplasmatic, no gene assigned.
- aldehydo-D-xylose [extracellular space] <=> aldehydo-D-xylose [periplasm]. aldehydo-D-xylose diffusion extracellular to periplasm, no gene assigned.
- ATP [cytosol] + H2O [cytosol] + aldehydo-D-xylose [periplasm] => ADP [cytosol] + H+ [cytosol] + phosphate [cytosol] + aldehydo-D-xylose [cytosol]. D-xylose transport via ABC system, periplasmatic, no gene assigned.
- aldehydo-D-xylose [periplasm] <=> aldehydo-D-xylose [cytosol]. D-Xylose Reversible Transport, periplasmatic, no gene assigned.
- Zinc [extracellular space] <=> Zinc [periplasm]. Zinc diffusion extracellular to periplasm, no gene assigned.
- ATP [cytosol] + H2O [cytosol] + Zinc [periplasm] => ADP [cytosol] + H+ [cytosol] + phosphate [cytosol] + Zinc [cytosol]. zinc transport via ABC system, periplasmatic (EC 3.6.3.5), no gene assigned.